Rectum.out.p_ctg.gfa.seq.fa.len.circular.fa.047 (ParkinsonLab/ChickenGIT_modeling): guanosine nucleotides degradation III
Organism: an organism or community that the file does not name
11 reactions and 2 genes.

1. Adenosine:phosphate alpha-D-ribosyltransferase, EC 2.4.2.1
   Phosphate + Adenosine <-> Ribose 1-phosphate + Adenine  (cytosol)
   Genes: Rectum_out_p_ctg_gfa_seq_fa_len_circular_1011525_1010827

2. Deoxyadenosine:orthophosphate ribosyltransferase, EC 2.4.2.1
   Phosphate + Deoxyadenosine <-> Adenine + deoxyribose-1-phosphate  (cytosol)
   Genes: Rectum_out_p_ctg_gfa_seq_fa_len_circular_1011525_1010827

3. Deoxyguanosine:orthophosphate ribosyltransferase, EC 2.4.2.2, 2.4.2.4
   Phosphate + Deoxyguanosine <-> deoxyribose-1-phosphate + Guanine  (cytosol)
   Genes: Rectum_out_p_ctg_gfa_seq_fa_len_circular_1011525_1010827 or Rectum_out_p_ctg_gfa_seq_fa_len_circular_133876_135048

4. guanosine:phosphate alpha-D-ribosyltransferase, EC 2.4.2.1
   Phosphate + Guanosine <-> Ribose 1-phosphate + Guanine  (cytosol)
   Genes: Rectum_out_p_ctg_gfa_seq_fa_len_circular_1011525_1010827

5. inosine:phosphate alpha-D-ribosyltransferase, EC 2.4.2.1
   Phosphate + Inosine <-> Ribose 1-phosphate + HYXN  (cytosol)
   Genes: Rectum_out_p_ctg_gfa_seq_fa_len_circular_1011525_1010827

6. Deoxyinosine:orthophosphate ribosyltransferase, EC 2.4.2.2, 2.4.2.4
   Phosphate + Deoxyinosine <-> deoxyribose-1-phosphate + HYXN  (cytosol)
   Genes: Rectum_out_p_ctg_gfa_seq_fa_len_circular_1011525_1010827 or Rectum_out_p_ctg_gfa_seq_fa_len_circular_133876_135048

7. deoxyuridine:orthophosphate 2-deoxy-D-ribosyltransferase, EC 2.4.2.2, 2.4.2.4
   Phosphate + Deoxyuridine <-> Uracil + deoxyribose-1-phosphate  (cytosol)
   Genes: Rectum_out_p_ctg_gfa_seq_fa_len_circular_1011525_1010827 or Rectum_out_p_ctg_gfa_seq_fa_len_circular_133876_135048

8. purine-nucleoside:phosphate ribosyltransferase, EC 2.4.2.1
   Phosphate + Nebularine <-> Ribose 1-phosphate + Purine  (cytosol)
   Genes: Rectum_out_p_ctg_gfa_seq_fa_len_circular_1011525_1010827

9. N-Ribosylnicotinamide:orthophosphate ribosyltransferase, EC 2.4.2.1
   Phosphate + N-Ribosylnicotinamide -> H+ + Ribose 1-phosphate + Nicotinamide  (cytosol)
   Genes: Rectum_out_p_ctg_gfa_seq_fa_len_circular_1011525_1010827

10. Nicotinate D-ribonucleoside:orthophosphate ribosyltransferase, EC 2.4.2.1
   Phosphate + Nicotinate D-ribonucleoside -> H+ + Ribose 1-phosphate + Niacin  (cytosol)
   Genes: Rectum_out_p_ctg_gfa_seq_fa_len_circular_1011525_1010827

11. Xanthosine:orthophosphate ribosyltransferase, EC 2.4.2.1
   Phosphate + Xanthosine -> Ribose 1-phosphate + XAN  (cytosol)
   Genes: Rectum_out_p_ctg_gfa_seq_fa_len_circular_1011525_1010827

Genes: Rectum_out_p_ctg_gfa_seq_fa_len_circular_1011525_1010827, Rectum_out_p_ctg_gfa_seq_fa_len_circular_133876_135048